AGORA2 Lactobacillus agilis DSM 20509: Ubiquinone and other terpenoid-quinone biosynthesis
Organism: Lactobacillus agilis DSM 20509
16 reactions and 3 genes.
Reactions are grouped by the subsystem they have in other AGORA2 strains.

- 4-hydroxybenzoate + all-trans-Octaprenyl diphosphate => 3-Octaprenyl-4-hydroxybenzoate + Diphosphate in the cytoplasm. Hydroxybenzoate octaprenyltransferase (EC 2.5.1.39), no gene assigned.
- 3-Octaprenyl-4-hydroxybenzoate + H+ => 2-Octaprenylphenol + CO2 in the cytoplasm. Octaprenyl-hydroxybenzoate decarboxylase (EC 4.1.1.-), no gene assigned.
- 2-Octaprenylphenol + 2 ATP + 3 H2O + NAD+ => 2-Octaprenyl-6-hydroxyphenol + 2 ADP + 3 H+ + NADH + 2 phosphate in the cytoplasm. 2-Octaprenylphenol hydroxylase (anaerobic), no gene assigned.
- 2-Octaprenyl-6-hydroxyphenol + S-Adenosyl-L-methionine => 2-Octaprenyl-6-methoxyphenol + S-Adenosyl-L-homocysteine + H+ in the cytoplasm. 2-octaprenyl-6-hydroxyphenol methylase (EC 2.1.1.222, 2.1.1.64), no gene assigned.
- 2-Octaprenyl-6-methoxyphenol + 2 ATP + 3 H2O + NAD+ => 2-Octaprenyl-6-methoxy-1,4-benzoquinol + 2 ADP + 3 H+ + NADH + 2 phosphate in the cytoplasm. 2-octaprenyl-6-methoxyphenol hydroxylase (anaerobic) (EC 1.14.13.-), no gene assigned.
- 2-Octaprenyl-6-methoxy-1,4-benzoquinol + S-Adenosyl-L-methionine => 2-Octaprenyl-3-methyl-6-methoxy- 1,4-benzoquinol + S-Adenosyl-L-homocysteine + H+ in the cytoplasm. 2-Octaprenyl-6-methoxy-benzoquinol methylase (EC 2.1.1.201), no gene assigned.
- 2-Octaprenyl-3-methyl-6-methoxy- 1,4-benzoquinol + 2 ATP + 3 H2O + NAD+ => 2-Octaprenyl-3-methyl-5-hydroxy-6-methoxy-1,4-benzoquinol + 2 ADP + 3 H+ + NADH + 2 phosphate in the cytoplasm. 2-Octaprenyl-3-methyl-6-methoxy-1,4-benzoquinol hydroxylase (anaerobic) (EC 1.14.13.-), no gene assigned.
- 2-Octaprenyl-3-methyl-5-hydroxy-6-methoxy-1,4-benzoquinol + S-Adenosyl-L-methionine => S-Adenosyl-L-homocysteine + H+ + Ubiquinol-8 in the cytoplasm. 3-Dimethylubiquinonol 3-methyltransferase (EC 2.1.1.64), no gene assigned.
- S-Adenosyl-L-homocysteine + H+ + Menaquinone 7 => 2-Demethylmenaquinone 7 + S-Adenosyl-L-methionine in the cytoplasm. S-adenosylmethione:2-demthylmenaquinone methyltransferase (menaquinone 7), reversed (EC 2.1.1.163), no gene assigned.
- 2-Demethylmenaquinone 7 + CO2 + NADH + Diphosphate => 1,4-Dihydroxy-2-naphthoate + all-trans-Heptaprenyl diphosphate + NAD+ in the cytoplasm. 1,4-dihydroxy-2-naphthoate polyprenyltransferase (EC 2.5.1.74), no gene assigned.
- 1,4-Dihydroxy-2-naphthoate + H+ + all-trans-Octaprenyl diphosphate => 2-Demethylmenaquinol 8 + CO2 + Diphosphate in the cytoplasm. 1,4-dihydroxy-2-naphthoate octaprenyltransferase (EC 2.5.1.74), no gene assigned.
- 2-Demethylmenaquinone 8 + S-Adenosyl-L-methionine => S-Adenosyl-L-homocysteine + H+ + Menaquinone 8 in the cytoplasm. S-adenosylmethione:2-demthylmenaquinone methyltransferase (menaquinone 8), no gene assigned.
- 2-Succinyl-6-hydroxy-2,4-cyclohexadiene-1-carboxylate => H2O + o-Succinylbenzoate in the cytoplasm. O-succinylbenzoate-CoA synthase (EC 4.2.1.-), encoded by FC14_RS09235.
- ATP + CoA + o-Succinylbenzoate => AMP + Diphosphate + O-Succinylbenzoyl-CoA in the cytoplasm. o-succinylbenzoate-CoA ligase (EC 6.2.1.26), encoded by FC14_RS01925.
- H+ + O-Succinylbenzoyl-CoA => 1,4-Dihydroxy-2-naphthoyl-CoA + H2O in the cytoplasm. 1,4-dihydroxy-2-naphthoyl-CoA synthase, encoded by FC14_RS01920.
- O-Succinylbenzoyl-CoA => CoA + 1,4-Dihydroxy-2-naphthoate in the cytoplasm. naphthoate synthase (EC 4.1.3.36), encoded by FC14_RS01920.